Exchange and demand reactions in Listeria monocytogenes J0161
Subsystem of Listeria monocytogenes J0161 (ModelSEED/ProjectNotebooks), a genome-scale metabolic model of Listeria monocytogenes J0161. It holds 96 reactions.

Boundary reactions, extracellular space, both ways: Ala-Gln; Riboflavin; NH3; Carnitine; Amylotriose; Glycerol; L-methionine R-oxide; Maltohexaose; Sulfate; XAN; L-alanylglycine; CO2; Spermidine; Ursin; crotonobetaine; Gly-Phe; Maltose; Molybdate; Ala-Leu; Ferrichrome; BET; L-Arabinose; BIOT; gly-asn-L; Sorbitol; gly-glu-L; Hg2+; Arsenite; L-Lysine; Uracil; K+; D-Mannitol; Vitamin B12r; met-L-ala-L; Phosphate; (S)(+)-Allantoin_C4H6N4O3; Nitrite; O2; L-Methionine S-oxide; L-Methionine; Urea; L-Proline; Arsenate; Putrescine; Gly-Leu; Glycine; Thiamin; Aminoethanol; Cl-; L-Glutamine; fe3; Cys-Gly; Cytosine; Formate; H2O; gly-pro-L; CELB; Salicin; Butyro-betaine; Gly-Tyr; Zn2+; D-Serine; ala-L-glu-L; Cu2+; Choline sulfate; ARSENOBETAINE; L-Glutamate; Mg; Co2+; D-Mannose; Cd2+; Ala-His; TRHL; D-Fructose; ala-L-Thr-L; ala-L-asp-L; D-Glucose; Pb; GABA; Gly-Gln; Na+; Choline; Gly-Met; Ca2+; D-Alanine; Dulcose; Fe2+; Cbl; Gly-Cys; H+; gly-asp-L; Mn2+; D-Methionine; L-Serine; Vitamin B12.
Boundary reactions, cytosol, both ways: Biomass.